One subsystem of Model Exported from COBRA Toolbox (emilpaulitz/PCM), a genome-scale metabolic model of an organism or community that the file does not name: 5 reactions and 2 genes.

- 2 H+, proton + Chorismate + 2.85024 prot_Q9M9V6 => Isochorismate in the chloroplast. chorismate hydroxymutase (EC 5.4.4.2), encoded by At1g18870.
- Isochorismate + 9.62747 prot_Q9M9V6 => 2 H+, proton + Chorismate in the chloroplast. chorismate hydroxymutase (reversible) (EC 5.4.4.2), encoded by At1g18870.
- 2 H+, proton + Chorismate + 2.85887 prot_Q9S7H8 => Isochorismate in the chloroplast. chorismate hydroxymutase (EC 5.4.4.2), encoded by At1g74710.
- Isochorismate + 9.65664 prot_Q9S7H8 => 2 H+, proton + Chorismate in the chloroplast. chorismate hydroxymutase (reversible) (EC 5.4.4.2), encoded by At1g74710.
- Isochorismate [chloroplast] => Isochorismate [cytosol]. Isochorismate transporter, precursor for SA production, no gene assigned.

Subsystem: Salicylic acid biosynthesis